386585.154 (emmamglass/ProbioticsAndWomensHealth): Glucosinolate biosynthesis
Organism: Escherichia coli O157:H7 str. Sakai
7 reactions and 2 genes.
The model file names no subsystems; reactions are grouped by the subsystem or pathway that their identifiers have in BiGG, VMH, KEGG or MetaCyc, so a group may be only a fragment of its pathway.
Identifiers like ece:Z0743 are KEGG genes, often of other species, which seem to stand in for this genome's matching genes.

reaction | equation | compartment | EC | gene rule | PMID
L-methionine:2-oxo-acid aminotransferase | 2-Oxo acid + L-Methionine <=> 4-methylthio 2-oxobutyrate + L-Amino acid | cytosol | 2.6.1.-, 2.6.1.88 | ece:Z0743 | -
2-(2'-methylthio)ethylmalate hydroxymutase | 2-(2'-Methylthio)ethylmalate <=> 3-(2'-Methylthio)ethylmalate | cytosol | 5.4.4.- | ece:Z0081 | -
2-(3'-methylthio)heptylmalate hydroxymutase | 2-(7'-Methylthio)heptylmalate <=> 3-(7'-Methylthio)heptylmalate | cytosol | 5.4.4.- | ece:Z0081 | -
2-(3'-methylthio)butylmalate hydroxymutase | 2-(4'-Methylthio)butylmalate <=> 3-(4'-Methylthio)butylmalate | cytosol | 5.4.4.- | ece:Z0081 | -
2-(3'-methylthio)pentylmalate hydroxymutase | 2-(5'-Methylthio)pentylmalate <=> 3-(5'-Methylthio)pentylmalate | cytosol | 5.4.4.- | ece:Z0081 | -
2-(3'-methylthio)hexylmalate hydroxymutase | 2-(6'-Methylthio)hexylmalate <=> 3-(6'-Methylthio)hexylmalate | cytosol | 5.4.4.- | ece:Z0081 | -
2-(3'-methylthio)propylmalate hydroxymutase | 2-(3'-Methylthio)propylmalate <=> 3-(3'-Methylthio)propylmalate | cytosol | 5.4.4.- | ece:Z0081 | -